Metabolic pathways - Dechloromonas sp. TW-R-39-2 (part 5 of 7)
KEGG pathway dech01100
Organism: Dechloromonas sp. TW-R-39-2 (Prokaryotes > Bacteria > Betaproteobacteria > Dechloromonas)
The steps and any description are KEGG's general ones. This genome's genes are matched to them by orthology.

## Thiamine biosynthesis, prokaryotes, AIR (+ DXP/tyrosine) => TMP/TPP (module M00127, partly present)
(8) 4-Amino-5-hydroxymethyl-2-methylpyrimidine diphosphate + 2-(2-Carboxy-4-methylthiazol-5-yl)ethyl phosphate <=> Thiamin monophosphate. 4-Amino-5-hydroxymethyl-2-methylpyrimidine diphosphate + 2-(2-Carboxy-4-methylthiazol-5-yl)ethyl phosphate <=> Thiamin monophosphate + Diphosphate + CO2 (R10712, EC 2.5.1.3). Catalysed by thiamine-phosphate pyrophosphorylase: GBK02_00550.
(9) Thiamin monophosphate <=> Thiamin diphosphate. ATP + Thiamin monophosphate <=> ADP + Thiamin diphosphate (R00617, EC 2.7.4.16). Catalysed by thiamine-monophosphate kinase: thiL (GBK02_16570).

## Pyridoxal phosphate biosynthesis, erythrose-4P => pyridoxal-P (module M00124, partly present)
(1) D-Erythrose 4-phosphate <=> 4-Phospho-D-erythronate. D-Erythrose 4-phosphate + NAD+ + H2O <=> 4-Phospho-D-erythronate + NADH + H+ (R01825, EC 1.2.1.72). Catalysed by D-erythrose 4-phosphate dehydrogenase: GBK02_16080.
(2) 4-Phospho-D-erythronate <=> 2-Oxo-3-hydroxy-4-phosphobutanoate. Reaction R04210. No gene is listed for this step.
(3) 2-Oxo-3-hydroxy-4-phosphobutanoate <=> O-Phospho-4-hydroxy-L-threonine. O-Phospho-4-hydroxy-L-threonine + 2-Oxoglutarate <=> 2-Oxo-3-hydroxy-4-phosphobutanoate + L-Glutamate (R05085, EC 2.6.1.52). Catalysed by phosphoserine aminotransferase: serC (GBK02_12600).
(4) O-Phospho-4-hydroxy-L-threonine <=> 2-Amino-3-oxo-4-phosphonooxybutyrate. O-Phospho-4-hydroxy-L-threonine + NAD+ <=> 2-Amino-3-oxo-4-phosphonooxybutyrate + NADH + H+ (R05681, EC 1.1.1.262). Catalysed by 4-hydroxythreonine-4-phosphate dehydrogenase: pdxA (GBK02_16140).
(5) 2-Amino-3-oxo-4-phosphonooxybutyrate <=> 3-Amino-2-oxopropyl phosphate. 2-Amino-3-oxo-4-phosphonooxybutyrate <=> 3-Amino-2-oxopropyl phosphate + CO2 (R07406, EC 1.1.1.262). Catalysed by 4-hydroxythreonine-4-phosphate dehydrogenase: pdxA.
(6) 3-Amino-2-oxopropyl phosphate <=> Pyridoxine phosphate. 3-Amino-2-oxopropyl phosphate + 1-Deoxy-D-xylulose 5-phosphate <=> Pyridoxine phosphate + Orthophosphate + 2 H2O (R05838, EC 2.6.99.2). Catalysed by pyridoxine 5-phosphate synthase: GBK02_10175.
(7) Pyridoxine phosphate <=> Pyridoxal phosphate. Reaction R00278. No gene is listed for this step.

## Methylcitrate cycle (module M00982, partly present)
(1) Oxaloacetate + Propanoyl-CoA <=> 2-Methylcitrate. Reaction R00931. No gene is listed for this step.
(2) 2-Methylcitrate <=> 2-Methyl-trans-aconitate. Reaction R11263. No gene is listed for this step.
(3) 2-Methyl-trans-aconitate <=> (Z)-But-2-ene-1,2,3-tricarboxylate. Reaction R11264. No gene is listed for this step.
(4) (Z)-But-2-ene-1,2,3-tricarboxylate <=> (2S,3R)-3-Hydroxybutane-1,2,3-tricarboxylate. (2S,3R)-3-Hydroxybutane-1,2,3-tricarboxylate <=> (Z)-But-2-ene-1,2,3-tricarboxylate + H2O (R04425, EC 4.2.1.99). Catalysed by aconitate hydratase 2 / 2-methylisocitrate dehydratase: acnB.
(5) (2S,3R)-3-Hydroxybutane-1,2,3-tricarboxylate <=> Succinate. (2S,3R)-3-Hydroxybutane-1,2,3-tricarboxylate <=> Pyruvate + Succinate (R00409, EC 4.1.3.30). Catalysed by isocitrate/methylisocitrate lyase: aceA (GBK02_06695).
(6) Succinate <=> Fumarate. Reaction R02164 (sdhA, sdhB, sdhC, sdhD), as in step 8 of module M00009.
(7) Fumarate <=> (S)-Malate. Reaction R01082 (GBK02_08590), as in step 9 of module M00009.
(8) (S)-Malate <=> Oxaloacetate. Reaction R00342 (GBK02_08260), as in step 10 of module M00009.

## Pantothenate biosynthesis, valine/L-aspartate => pantothenate (module M00119, partly present)
(1) L-Valine <=> 3-Methyl-2-oxobutanoic acid. Reaction R01214 (GBK02_05830), as in step 5 of module M00019.
(2) 3-Methyl-2-oxobutanoic acid <=> 2-Dehydropantoate. 5,10-Methylenetetrahydrofolate + 3-Methyl-2-oxobutanoic acid + H2O <=> Tetrahydrofolate + 2-Dehydropantoate (R01226, EC 2.1.2.11). Catalysed by 3-methyl-2-oxobutanoate hydroxymethyltransferase: panB (GBK02_06330).
(3) 2-Dehydropantoate <=> (R)-Pantoate. Reaction R02472. No gene is listed for this step.
(4) New starting compound: L-Aspartate <=> beta-Alanine. L-Aspartate <=> beta-Alanine + CO2 (R00489, EC 4.1.1.11). Catalysed by aspartate 1-decarboxylase: GBK02_06320.
(5) (R)-Pantoate + beta-Alanine <=> Pantothenate. ATP + (R)-Pantoate + beta-Alanine <=> AMP + Diphosphate + Pantothenate (R02473, EC 6.3.2.1). Catalysed by pantoate--beta-alanine ligase: GBK02_06325.

## Adenine ribonucleotide degradation, AMP => Urate (module M00958, partly present)
(1) AMP <=> IMP. Reaction R00181. No gene is listed for this step.
(2) IMP <=> Inosine. IMP + H2O <=> Inosine + Orthophosphate (R01126, EC 3.1.3.5). Catalysed by 5'/3'-nucleotidase: surE (GBK02_11860).
(3) From the substrate of step 1: AMP <=> Adenosine. AMP + H2O <=> Adenosine + Orthophosphate (R00183, EC 3.1.3.5). Catalysed by 5'/3'-nucleotidase: surE.
(4) Adenosine <=> Inosine. Adenosine + H2O <=> Inosine + Ammonia (R01560, EC 3.5.4.4). Catalysed by purine-nucleoside/S-methyl-5'-thioadenosine phosphorylase / adenosine deaminase: pgeF (GBK02_09455).
(5) Inosine <=> Hypoxanthine. Inosine + Orthophosphate <=> Hypoxanthine + alpha-D-Ribose 1-phosphate (R01863, EC 2.4.2.1). Catalysed by purine-nucleoside/S-methyl-5'-thioadenosine phosphorylase / adenosine deaminase: pgeF; purine/pyrimidine-nucleoside phosphorylase: GBK02_07030.
(6) Hypoxanthine <=> Xanthine. Reaction R01768 or R01769. No gene is listed for this step.
(7) Xanthine <=> Urate. Reaction R02103 or R02107. No gene is listed for this step.

## CDP-Abe biosynthesis, Glc-1P => CDP-Abe (module M01030, partly present)
(1) D-Glucose 1-phosphate <=> CDP-glucose. CTP + D-Glucose 1-phosphate <=> Diphosphate + CDP-glucose (R00956, EC 2.7.7.33). Catalysed by glucose-1-phosphate cytidylyltransferase: rfbF (GBK02_14320).
(2) CDP-glucose <=> CDP-4-dehydro-6-deoxy-D-glucose. CDP-glucose <=> CDP-4-dehydro-6-deoxy-D-glucose + H2O (R02426, EC 4.2.1.45). Catalysed by CDP-glucose 4,6-dehydratase: rfbG (GBK02_14315).
(3) CDP-4-dehydro-6-deoxy-D-glucose <=> CDP-4-dehydro-3,6-dideoxy-D-glucose. CDP-4-dehydro-3,6-dideoxy-D-glucose + NAD+ + H2O <=> CDP-4-dehydro-6-deoxy-D-glucose + NADH + H+ (R03391, EC 1.17.1.1). Catalysed by CDP-4-dehydro-6-deoxyglucose reductase, E3: GBK02_02645, GBK02_03590. Alternatively: CDP-4-dehydro-3,6-dideoxy-D-glucose + NADP+ + H2O <=> CDP-4-dehydro-6-deoxy-D-glucose + NADPH + H+ (R03392, EC 1.17.1.1). Catalysed by CDP-4-dehydro-6-deoxyglucose reductase, E3: GBK02_02645, GBK02_03590.
(4) CDP-4-dehydro-3,6-dideoxy-D-glucose <=> CDP-abequose. Reaction R08711. No gene is listed for this step.

## Polyamine biosynthesis, arginine => agmatine => putrescine => spermidine (module M00133, partly present)
(1) L-Arginine <=> Agmatine. L-Arginine <=> Agmatine + CO2 (R00566, EC 4.1.1.19). Catalysed by arginine decarboxylase: GBK02_04935.
(2) Agmatine <=> Putrescine. Reaction R01157. No gene is listed for this step.
(3) New starting compound: S-Adenosyl-L-methionine <=> S-Adenosylmethioninamine. S-Adenosyl-L-methionine + H+ <=> S-Adenosylmethioninamine + CO2 (R00178, EC 4.1.1.50). Catalysed by S-adenosylmethionine decarboxylase: speD (GBK02_01910).
(4) S-Adenosylmethioninamine + Putrescine <=> Spermidine. S-Adenosylmethioninamine + Putrescine <=> 5'-Methylthioadenosine + Spermidine (R01920, EC 2.5.1.16). Catalysed by spermidine synthase: GBK02_08720, GBK02_13910, GBK02_16545.

## C1-unit interconversion, prokaryotes (module M00140, partly present)
(1) Tetrahydrofolate <=> 5,10-Methylenetetrahydrofolate. Reaction R00945 (GBK02_05015), as in step 1 of module M00346.
(2) 5,10-Methylenetetrahydrofolate <=> 5,10-Methenyltetrahydrofolate. 5,10-Methylenetetrahydrofolate + NADP+ <=> 5,10-Methenyltetrahydrofolate + NADPH (R01220, EC 1.5.1.5). Catalysed by methylenetetrahydrofolate dehydrogenase (NADP+) / methenyltetrahydrofolate cyclohydrolase: folD (GBK02_05480).
(3) 5,10-Methenyltetrahydrofolate <=> 10-Formyltetrahydrofolate. 5,10-Methenyltetrahydrofolate + H2O <=> 10-Formyltetrahydrofolate + H+ (R01655, EC 3.5.4.9). Catalysed by methylenetetrahydrofolate dehydrogenase (NADP+) / methenyltetrahydrofolate cyclohydrolase: folD.
(4) 10-Formyltetrahydrofolate <=> Tetrahydrofolate. Reaction R00943. No gene is listed for this step.

## Isoleucine biosynthesis, pyruvate => 2-oxobutanoate (module M00535, partly present)
(1) Pyruvate <=> (R)-2-Methylmalate. Reaction R07399. No gene is listed for this step.
(2) (R)-2-Methylmalate <=> 2-Methylmaleate. (R)-2-Methylmalate <=> 2-Methylmaleate + H2O (R03896, EC 4.2.1.35). Catalysed by 3-isopropylmalate/(R)-2-methylmalate dehydratase large subunit: leuC; 3-isopropylmalate/(R)-2-methylmalate dehydratase small subunit: leuD.
(3) 2-Methylmaleate <=> D-erythro-3-Methylmalate. 2-Methylmaleate + H2O <=> D-erythro-3-Methylmalate (R03898, EC 4.2.1.35). Catalysed by 3-isopropylmalate/(R)-2-methylmalate dehydratase large subunit: leuC; 3-isopropylmalate/(R)-2-methylmalate dehydratase small subunit: leuD.
(4) D-erythro-3-Methylmalate <=> 2-Oxobutanoate. 2-Oxobutanoate + CO2 + NADH + H+ <=> D-erythro-3-Methylmalate + NAD+ (R00994, EC 1.1.1.85). Catalysed by 3-isopropylmalate dehydrogenase: leuB.

## Thiamine salvage pathway, HMP/HET => TMP (module M00899, partly present)
(1) 5-(2-Hydroxyethyl)-4-methylthiazole <=> 4-Methyl-5-(2-phosphooxyethyl)thiazole. Reaction R04448. No gene is listed for this step.
(2) New starting compound: 4-Amino-5-hydroxymethyl-2-methylpyrimidine <=> 4-Amino-2-methyl-5-(phosphooxymethyl)pyrimidine. ATP + 4-Amino-5-hydroxymethyl-2-methylpyrimidine <=> ADP + 4-Amino-2-methyl-5-(phosphooxymethyl)pyrimidine (R03471, EC 2.7.1.49). Catalysed by hydroxymethylpyrimidine/phosphomethylpyrimidine kinase: GBK02_00545.
(3) 4-Amino-2-methyl-5-(phosphooxymethyl)pyrimidine <=> 4-Amino-5-hydroxymethyl-2-methylpyrimidine diphosphate. Reaction R04509 (GBK02_00545), as in step 7 of module M00127.
(4) 4-Amino-5-hydroxymethyl-2-methylpyrimidine diphosphate + 4-Methyl-5-(2-phosphooxyethyl)thiazole <=> Thiamin monophosphate. 4-Amino-5-hydroxymethyl-2-methylpyrimidine diphosphate + 4-Methyl-5-(2-phosphooxyethyl)thiazole <=> Diphosphate + Thiamin monophosphate (R03223, EC 2.5.1.3). Catalysed by thiamine-phosphate pyrophosphorylase: GBK02_00550.

## UDP-MurNAc biosynthesis, anhMurNAc => UDP-MurNAc (module M00996, partly present)
(1) 1,6-Anhydro-N-acetyl-beta-muramate <=> N-Acetylmuramic acid 6-phosphate. Reaction R12755. No gene is listed for this step.
(2) N-Acetylmuramic acid 6-phosphate <=> N-Acetylmuramate. N-Acetylmuramic acid 6-phosphate + H2O <=> N-Acetylmuramate + Orthophosphate (R11785, EC 3.1.3.105). Catalysed by N-acetyl-D-muramate 6-phosphate phosphatase: GBK02_12625.
(3) N-Acetylmuramate <=> N-Acetylmuramic acid alpha-1-phosphate. N-Acetylmuramate + ATP <=> N-Acetylmuramic acid alpha-1-phosphate + ADP (R11024, EC 2.7.1.221). Catalysed by N-acetylmuramate 1-kinase: GBK02_16155.
(4) N-Acetylmuramic acid alpha-1-phosphate <=> UDP-N-acetylmuramate. N-Acetylmuramic acid alpha-1-phosphate + UTP <=> UDP-N-acetylmuramate + Diphosphate (R11025, EC 2.7.7.99). Catalysed by N-acetyl-alpha-D-muramate 1-phosphate uridylyltransferase: GBK02_16160.

## Serine biosynthesis, glycerate-3P => serine (module M00020, partly present)
(1) 3-Phospho-D-glycerate <=> 3-Phosphonooxypyruvate. Reaction R01513. No gene is listed for this step.
(2) 3-Phosphonooxypyruvate <=> O-Phospho-L-serine. O-Phospho-L-serine + 2-Oxoglutarate <=> 3-Phosphonooxypyruvate + L-Glutamate (R04173, EC 2.6.1.52). Catalysed by phosphoserine aminotransferase: serC.
(3) O-Phospho-L-serine <=> L-Serine. O-Phospho-L-serine + H2O <=> L-Serine + Orthophosphate (R00582, EC 3.1.3.3). Catalysed by phosphoserine phosphatase: serB (GBK02_09750); phosphoserine / homoserine phosphotransferase: thrH.

## C10-C20 isoprenoid biosynthesis, bacteria (module M00364, partly present)
(1) Dimethylallyl diphosphate + Isopentenyl diphosphate <=> Geranyl diphosphate. Dimethylallyl diphosphate + Isopentenyl diphosphate <=> Diphosphate + Geranyl diphosphate (R01658, EC 2.5.1.1). Catalysed by farnesyl diphosphate synthase: GBK02_06915.
(2) Geranyl diphosphate + Isopentenyl diphosphate <=> trans,trans-Farnesyl diphosphate. Geranyl diphosphate + Isopentenyl diphosphate <=> Diphosphate + trans,trans-Farnesyl diphosphate (R02003, EC 2.5.1.10). Catalysed by farnesyl diphosphate synthase: GBK02_06915.
(3) trans,trans-Farnesyl diphosphate + Isopentenyl diphosphate <=> Geranylgeranyl diphosphate. Reaction R02061. No gene is listed for this step.

## Methionine degradation (module M00035, partly present)
(1) L-Methionine <=> S-Adenosyl-L-methionine. Orthophosphate + Diphosphate + S-Adenosyl-L-methionine <=> ATP + L-Methionine + H2O (R00177, EC 2.5.1.6). Catalysed by S-adenosylmethionine synthetase: GBK02_03155.
(2) S-Adenosyl-L-methionine <=> S-Adenosyl-L-homocysteine. Reaction R04858. No gene is listed for this step.
(3) S-Adenosyl-L-homocysteine <=> L-Homocysteine. S-Adenosyl-L-homocysteine + H2O <=> Adenosine + L-Homocysteine (R00192, EC 3.13.2.1). Catalysed by adenosylhomocysteinase: GBK02_03145.
(4) L-Serine + L-Homocysteine <=> L-Cystathionine. Reaction R01290. No gene is listed for this step.

## Propanoyl-CoA metabolism, propanoyl-CoA => succinyl-CoA (module M00741, partly present)
(1) Propanoyl-CoA <=> (S)-Methylmalonyl-CoA. ATP + Propanoyl-CoA + HCO3- <=> ADP + Orthophosphate + (S)-Methylmalonyl-CoA (R01859, EC 6.4.1.3). Catalysed by propionyl-CoA carboxylase alpha subunit: GBK02_00985; propionyl-CoA carboxylase beta subunit: GBK02_00990.
(2) (S)-Methylmalonyl-CoA <=> (R)-Methylmalonyl-CoA. Reaction R02765. No gene is listed for this step.
(3) (R)-Methylmalonyl-CoA <=> Succinyl-CoA (R00833, EC 5.4.99.2). Catalysed by methylmalonyl-CoA mutase: scpA (GBK02_01000).

## UDP-Glc biosynthesis, Glc => UDP-Glc (module M00549, partly present)
(1) alpha-D-Glucose <=> alpha-D-Glucose 6-phosphate. Reaction R01786 or R02189. No gene is listed for this step.
(2) alpha-D-Glucose 6-phosphate <=> D-Glucose 1-phosphate. D-Glucose 1-phosphate <=> alpha-D-Glucose 6-phosphate (R00959, EC 5.4.2.2). Catalysed by phosphomannomutase / phosphoglucomutase: GBK02_05805.
(3) D-Glucose 1-phosphate <=> UDP-glucose. UTP + D-Glucose 1-phosphate <=> Diphosphate + UDP-glucose (R00289, EC 2.7.7.9). Catalysed by UTP--glucose-1-phosphate uridylyltransferase: galU (GBK02_09510).

## Guanine ribonucleotide degradation, GMP => Urate (module M00959, partly present)
(1) GMP <=> Guanosine. GMP + H2O <=> Guanosine + Orthophosphate (R01227, EC 3.1.3.5). Catalysed by 5'/3'-nucleotidase: surE.
(2) Guanosine <=> Guanine. Guanosine + Orthophosphate <=> Guanine + alpha-D-Ribose 1-phosphate (R02147, EC 2.4.2.1). Catalysed by purine-nucleoside/S-methyl-5'-thioadenosine phosphorylase / adenosine deaminase: pgeF; purine/pyrimidine-nucleoside phosphorylase: GBK02_07030.
(3) Guanine <=> Xanthine. Reaction R01676. No gene is listed for this step.
(4) Xanthine <=> Urate. Reaction R02103 or R02107. No gene is listed for this step.

## GDP-DDmanHep biosynthesis, sedoheptulose-7P => GDP-DDmanHep (module M01028, partly present)
(1) Sedoheptulose 7-phosphate <=> D-glycero-alpha-D-manno-Heptose 7-phosphate (R09769, EC 5.3.1.28). Catalysed by D-sedoheptulose 7-phosphate isomerase: GBK02_04520.
(2) D-glycero-alpha-D-manno-Heptose 7-phosphate <=> D-glycero-alpha-D-manno-Heptose 1,7-bisphosphate. Reaction R09770. No gene is listed for this step.
(3) D-glycero-alpha-D-manno-Heptose 1,7-bisphosphate <=> D-glycero-alpha-D-manno-Heptose 1-phosphate. D-glycero-alpha-D-manno-Heptose 1,7-bisphosphate + H2O <=> D-glycero-alpha-D-manno-Heptose 1-phosphate + Orthophosphate (R09771, EC 3.1.3.83). Catalysed by D-glycero-D-manno-heptose 1,7-bisphosphate phosphatase: gmhB.
(4) D-glycero-alpha-D-manno-Heptose 1-phosphate <=> GDP-D-glycero-alpha-D-manno-heptose. Reaction R09772. No gene is listed for this step.

## UDP-GalNAcA biosynthesis, UDP-GlcNAc => UDP-GalNAcA (module M01036, partly present)
(1) UDP-N-acetyl-alpha-D-glucosamine <=> UDP-N-acetyl-2-amino-2-deoxy-D-glucuronate. UDP-N-acetyl-alpha-D-glucosamine + 2 NAD+ + H2O <=> UDP-N-acetyl-2-amino-2-deoxy-D-glucuronate + 2 NADH + 2 H+ (R00421, EC 1.1.1.136). Catalysed by UDP-N-acetyl-D-glucosamine/UDP-N-acetyl-D-galactosamine dehydrogenase: GBK02_10995.
(2) UDP-N-acetyl-2-amino-2-deoxy-D-glucuronate <=> UDP-N-acetyl-D-galactosaminuronic acid. Reaction R08706. No gene is listed for this step.
(3) From the substrate of step 1: UDP-N-acetyl-alpha-D-glucosamine <=> UDP-N-acetyl-D-galactosamine. Reaction R00418. No gene is listed for this step.
(4) UDP-N-acetyl-D-galactosamine <=> UDP-N-acetyl-D-galactosaminuronic acid. UDP-N-acetyl-D-galactosamine + 2 NAD+ + H2O <=> UDP-N-acetyl-D-galactosaminuronic acid + 2 NADH + 2 H+ (R06894, EC 1.1.1.-). Catalysed by UDP-N-acetyl-D-glucosamine/UDP-N-acetyl-D-galactosamine dehydrogenase: GBK02_10995.

## Dimethylsulfoniopropionate (DMSP) degradation, demethylation pathway, DMSP => methanethiol (module M00990, partly present)
(1) S,S-Dimethyl-beta-propiothetin <=> 3-(Methylthio)propanoate. Reaction R10333. No gene is listed for this step.
(2) 3-(Methylthio)propanoate <=> 3-(Methylthio)propanoyl-CoA. ATP + 3-(Methylthio)propanoate + CoA <=> AMP + Diphosphate + 3-(Methylthio)propanoyl-CoA (R10820, EC 6.2.1.44). Catalysed by 3-(methylthio)propionyl---CoA ligase: GBK02_03355.
(3) 3-(Methylthio)propanoyl-CoA <=> 3-(Methylthio)acryloyl-CoA. 3-(Methylthio)propanoyl-CoA + Acceptor <=> 3-(Methylthio)acryloyl-CoA + Reduced acceptor (R11130, EC 1.3.99.41). Catalysed by 3-(methylsulfanyl)propanoyl-CoA dehydrogenase: GBK02_03370, GBK02_12055, GBK02_12680.
(4) 3-(Methylthio)acryloyl-CoA <=> Methanethiol + Acetaldehyde. Reaction R10936. No gene is listed for this step.

## CMP-Leg5Ac7Ac biosynthesis, UDP-BacNAc4NAc => CMP-Leg5Ac7Ac (module M01011, partly present)
(1) UDP-N,N'-diacetylbacillosamine <=> 2,4-Diacetamido-2,4,6-trideoxy-D-mannopyranose. UDP-N,N'-diacetylbacillosamine + H2O <=> UDP + 2,4-Diacetamido-2,4,6-trideoxy-D-mannopyranose (R10187, EC 3.2.1.184). Catalysed by GDP/UDP-N,N'-diacetylbacillosamine 2-epimerase (hydrolysing): neuC (GBK02_12545).
(2) 2,4-Diacetamido-2,4,6-trideoxy-D-mannopyranose <=> N,N'-Diacetyllegionaminate. 2,4-Diacetamido-2,4,6-trideoxy-D-mannopyranose + Phosphoenolpyruvate + H2O <=> N,N'-Diacetyllegionaminate + Orthophosphate (R10304, EC 2.5.1.101). Catalysed by N,N'-diacetyllegionaminate synthase: neuB (GBK02_12550).
(3) N,N'-Diacetyllegionaminate <=> CMP-N,N'-diacetyllegionaminate. Reaction R10182. No gene is listed for this step.

## Further reactions
* (25R)-3alpha,7alpha,12alpha-Trihydroxy-5beta-cholestan-26-oyl-CoA <=> (25S)-3alpha,7alpha,12alpha-Trihydroxy-5beta-cholestan-26-oyl-CoA (R08734, EC 5.1.99.4). Catalysed by alpha-methylacyl-CoA racemase: GBK02_03515.
* (25R)-3alpha,7alpha-Dihydroxy-5beta-cholestanoyl-CoA <=> (25S)-3alpha,7alpha-Dihydroxy-5beta-cholestanoyl-CoA (R08739, EC 5.1.99.4). Catalysed by alpha-methylacyl-CoA racemase: GBK02_03515.
* 3-Hydroxypropionyl-CoA <=> Propenoyl-CoA. 3-Hydroxypropionyl-CoA <=> Propenoyl-CoA + H2O (R03045, EC 4.2.1.17). Catalysed by enoyl-CoA hydratase: GBK02_02600; 3-hydroxyacyl-CoA dehydrogenase / enoyl-CoA hydratase / 3-hydroxybutyryl-CoA epimerase: GBK02_12095.
* Propenoyl-CoA <=> Propanoyl-CoA. Propanoyl-CoA + NADP+ <=> Propenoyl-CoA + NADPH + H+ (R00919, EC 1.3.1.-). Catalysed by acrylyl-CoA reductase (NADPH): GBK02_07540, GBK02_12745.
* 2-Hydroxymuconate <=> gamma-Oxalocrotonate (R03966, EC 5.3.2.6). Catalysed by 4-oxalocrotonate tautomerase: GBK02_08130.
* 2-Hydroxy-5-methyl-cis,cis-muconate <=> 2-Oxo-5-methyl-cis-muconate (R05389, EC 5.3.2.6). Catalysed by 4-oxalocrotonate tautomerase: GBK02_08130.
* 3-Oxo-OPC8-CoA <=> OPC6-CoA. OPC6-CoA + Acetyl-CoA <=> CoA + 3-Oxo-OPC8-CoA (R07891, EC 2.3.1.16). Catalysed by acetyl-CoA acyltransferase: GBK02_12080.
* 3-Oxo-OPC6-CoA <=> OPC4-CoA. OPC4-CoA + Acetyl-CoA <=> CoA + 3-Oxo-OPC6-CoA (R07895, EC 2.3.1.16). Catalysed by acetyl-CoA acyltransferase: GBK02_12080.
* 3-Oxo-OPC4-CoA <=> (+)-7-Isojasmonic acid CoA. (+)-7-Isojasmonic acid CoA + Acetyl-CoA <=> CoA + 3-Oxo-OPC4-CoA (R07899, EC 2.3.1.16). Catalysed by acetyl-CoA acyltransferase: GBK02_12080.
* Acetoacetyl-CoA <=> (R)-3-Hydroxybutanoyl-CoA. (R)-3-Hydroxybutanoyl-CoA + NADP+ <=> Acetoacetyl-CoA + NADPH + H+ (R01977, EC 1.1.1.36). Catalysed by acetoacetyl-CoA reductase: phbB (GBK02_09475), phbB (GBK02_09480).
* (R)-3-Hydroxybutanoyl-CoA <=> Crotonoyl-CoA. (R)-3-Hydroxybutanoyl-CoA <=> Crotonoyl-CoA + H2O (R03027, EC 4.2.1.55). Catalysed by 3-hydroxybutyryl-CoA dehydratase: GBK02_15250.
* 2-Oxoglutarate <=> L-Glutamate. L-Glutamate + NADP+ + H2O <=> 2-Oxoglutarate + Ammonia + NADPH + H+ (R00248, EC 1.4.1.13). Catalysed by glutamate synthase (NADPH) large chain: gltB (GBK02_03300); glutamate synthase (NADPH) small chain: gltD (GBK02_03305).
* 5'-Methylthioadenosine <=> S-Methyl-5-thio-D-ribose 1-phosphate. 5'-Methylthioadenosine + Orthophosphate <=> Adenine + S-Methyl-5-thio-D-ribose 1-phosphate (R01402, EC 2.4.2.28). Catalysed by purine-nucleoside/S-methyl-5'-thioadenosine phosphorylase / adenosine deaminase: pgeF.
* S-Methyl-5-thio-D-ribose 1-phosphate <=> S-Methyl-5-thio-D-ribulose 1-phosphate (R04420, EC 5.3.1.23). Catalysed by methylthioribose-1-phosphate isomerase: mtnA (GBK02_05650).
* 4-Methylthio-2-oxobutanoic acid <=> L-Methionine. 4-Methylthio-2-oxobutanoic acid + L-Glutamate <=> L-Methionine + 2-Oxoglutarate (R07396, EC 2.6.1.57). Catalysed by aromatic-amino-acid transaminase: GBK02_09940.
* Geranylgeranyl diphosphate <=> Prephytoene diphosphate. 2 Geranylgeranyl diphosphate <=> Diphosphate + Prephytoene diphosphate (R02065, EC 2.5.1.32). Catalysed by 15-cis-phytoene synthase: hpnD (GBK02_08960).
* Prephytoene diphosphate <=> 15-cis-Phytoene. Prephytoene diphosphate <=> Diphosphate + 15-cis-Phytoene (R04218, EC 2.5.1.32). Catalysed by 15-cis-phytoene synthase: hpnD.
* trans-Anhydromevalonate 5-phosphate <=> Isopentenyl phosphate. trans-Anhydromevalonate 5-phosphate <=> Isopentenyl phosphate + CO2 (R12895, EC 4.1.1.126). Catalysed by flavin prenyltransferase: GBK02_02130.
* 5-Oxopentanoate <=> Glutarate. 5-Oxopentanoate + NAD+ + H2O <=> Glutarate + NADH + H+ (R02401, EC 1.2.1.20). Catalysed by succinate-semialdehyde dehydrogenase / glutarate-semialdehyde dehydrogenase: GBK02_02860, GBK02_16600.
* Glutaryl-CoA <=> Crotonoyl-CoA. Glutaryl-CoA + Electron-transferring flavoprotein <=> Crotonoyl-CoA + Reduced electron-transferring flavoprotein + CO2 (R02488, EC 1.3.8.6). Catalysed by glutaryl-CoA dehydrogenase: GBK02_01110.
* L-2-Aminoadipate <=> 2-Oxoadipate. L-2-Aminoadipate + 2-Oxoglutarate <=> 2-Oxoadipate + L-Glutamate (R01939, EC 2.6.1.39). Catalysed by 2-aminoadipate transaminase: GBK02_11035.
* alpha-D-Glucose 6-phosphate <=> beta-D-Glucose 6-phosphate (R02739, EC 5.1.3.15, 5.3.1.9). Catalysed by glucose-6-phosphate 1-epimerase: GBK02_08780; glucose-6-phosphate isomerase: GBK02_04960.
* 2-Phosphoglycolate <=> Glycolate. 2-Phosphoglycolate + H2O <=> Glycolate + Orthophosphate (R01334, EC 3.1.3.18). Catalysed by phosphoglycolate phosphatase: GBK02_10050, GBK02_15360.
* Glycolate + Oxygen <=> Glyoxylate + Hydrogen peroxide (R00475, EC 1.1.3.15). Catalysed by glycolate dehydrogenase FAD-linked subunit: GBK02_05730; glycolate dehydrogenase FAD-binding subunit: glcE (GBK02_05735); glycolate dehydrogenase iron-sulfur subunit: glcF (GBK02_05740).
* Glyoxylate + L-Glutamate <=> 2-Oxoglutarate + Glycine. Glycine + 2-Oxoglutarate <=> Glyoxylate + L-Glutamate (R00372, EC 2.6.1.-). Catalysed by 2-aminoadipate transaminase: GBK02_11035.
* Glyoxylate <=> Glycine. L-Alanine + Glyoxylate <=> Pyruvate + Glycine (R00369, EC 2.6.1.-). Catalysed by 2-aminoadipate transaminase: GBK02_11035.
* Uridine <=> alpha-D-Ribose 1-phosphate. Uridine + Orthophosphate <=> Uracil + alpha-D-Ribose 1-phosphate (R01876, EC 2.4.2.2). Catalysed by purine/pyrimidine-nucleoside phosphorylase: GBK02_07030.
* D-Ribulose 1-phosphate <=> Glycerone phosphate. D-Ribulose 1-phosphate <=> Glycerone phosphate + Glycolaldehyde (R12696, EC 4.1.2.17). Catalysed by L-fuculose-phosphate aldolase: GBK02_05645.
* Coproporphyrin III <=> Fe-coproporphyrin III. Fe-coproporphyrin III + 2 H+ <=> Coproporphyrin III + Fe2+ (R11329, EC 4.99.1.9). Catalysed by protoporphyrin/coproporphyrin ferrochelatase: GBK02_13560.
* Pyruvate <=> L-Alanine. L-Alanine + 2-Oxoglutarate <=> Pyruvate + L-Glutamate (R00258, EC 2.6.1.2). Catalysed by alanine-synthesizing transaminase: GBK02_10985.
* Anthraniloyl-CoA <=> 2-Methylquinolin-4-ol. Anthraniloyl-CoA + 2 Malonyl-CoA <=> 2-Methylquinolin-4-ol + 3 CO2 + 3 CoA (R12049, EC 2.3.1.-). Catalysed by acyl carrier protein: GBK02_01660, GBK02_01670, GBK02_09680, acpP (GBK02_10105), GBK02_10455.
* Indoleglycerol phosphate <=> Indole. Indoleglycerol phosphate <=> Indole + D-Glyceraldehyde 3-phosphate (R02340, EC 4.2.1.20). Catalysed by tryptophan synthase alpha chain: GBK02_13690; tryptophan synthase beta chain: trpB; tryptophan synthase beta chain: GBK02_16425.
* Acetate <=> Acetyl-CoA. ATP + Acetate + CoA <=> AMP + Diphosphate + Acetyl-CoA (R00235, EC 6.2.1.1). Catalysed by acetyl-CoA synthetase: acs (GBK02_08600).
* 5,10-Methylenetetrahydrofolate <=> 5-Methyltetrahydrofolate. 5-Methyltetrahydrofolate + NAD+ <=> 5,10-Methylenetetrahydrofolate + NADH + H+ (R07168, EC 1.5.1.54). Catalysed by methylenetetrahydrofolate reductase (NADH): metF (GBK02_03130).
* Thiamin monophosphate <=> Thiamine. Thiamin monophosphate + H2O <=> Thiamine + Orthophosphate (R02135, EC 3.1.3.100). Catalysed by ribosome biogenesis GTPase / thiamine phosphate phosphatase: rsgA (GBK02_07150).
* Isocitrate <=> Glyoxylate. Isocitrate <=> Succinate + Glyoxylate (R00479, EC 4.1.3.1). Catalysed by isocitrate/methylisocitrate lyase: aceA.
* L-Threonine <=> 2-Oxobutanoate. L-Threonine <=> 2-Oxobutanoate + Ammonia (R00996, EC 4.3.1.19). Catalysed by threonine dehydratase: ilvA (GBK02_01435).
* 7,8-Dihydroneopterin 3'-triphosphate <=> 6-Pyruvoyltetrahydropterin. 7,8-Dihydroneopterin 3'-triphosphate <=> 6-Pyruvoyltetrahydropterin + Triphosphate (R04286, EC 4.2.3.12). Catalysed by 6-pyruvoyltetrahydropterin/6-carboxytetrahydropterin synthase: queD.
* Ammonia <=> L-Glutamine. ATP + L-Glutamate + Ammonia <=> ADP + Orthophosphate + L-Glutamine (R00253, EC 6.3.1.2). Catalysed by glutamine synthetase: glnA (GBK02_16670).
* (2R)-O-Phospho-3-sulfolactate <=> (2R)-3-Sulfolactate. (2R)-O-Phospho-3-sulfolactate + H2O <=> (2R)-3-Sulfolactate + Orthophosphate (R05789, EC 3.1.3.71). Catalysed by 2-phosphosulfolactate phosphatase: GBK02_06010.
* (2R)-3-Sulfolactate <=> 3-Sulfopyruvate. (2R)-3-Sulfolactate + NAD+ <=> 3-Sulfopyruvate + NADH + H+ (R07136, EC 1.1.1.37). Catalysed by malate dehydrogenase: GBK02_08260.
* L-Arginine <=> L-Ornithine + Urea. L-Arginine + H2O <=> L-Ornithine + Urea (R00551, EC 3.5.3.1). Catalysed by arginase: rocF (GBK02_08140).
* Propanoyl-CoA <=> Propenoyl-CoA. Electron-transferring flavoprotein + Propanoyl-CoA <=> Reduced electron-transferring flavoprotein + Propenoyl-CoA (R04432, EC 1.3.8.1). Catalysed by butyryl-CoA dehydrogenase: GBK02_02210.
* L-Serine <=> Pyruvate. L-Serine <=> Pyruvate + Ammonia (R00220, EC 4.3.1.19). Catalysed by threonine dehydratase: ilvA.
* 8-Amino-7-(carboxyamino)nonanoate <=> Dethiobiotin. 8-Amino-7-(carboxyamino)nonanoate + ATP <=> Dethiobiotin + ADP + Orthophosphate (R12934, EC 6.3.3.3). Catalysed by dethiobiotin synthetase: bioD.
* 1D-myo-Inositol 3-phosphate <=> myo-Inositol. 1D-myo-Inositol 3-phosphate + H2O <=> myo-Inositol + Orthophosphate (R01187, EC 3.1.3.25). Catalysed by myo-inositol-1(or 4)-monophosphatase: GBK02_08665.
* (S)-Malate <=> Pyruvate + CO2. (S)-Malate + NADP+ <=> Pyruvate + CO2 + NADPH + H+ (R00216, EC 1.1.1.40). Catalysed by malate dehydrogenase (oxaloacetate-decarboxylating)(NADP+): GBK02_00735, GBK02_05355.
* Sulfate <=> Adenylyl sulfate. ATP + Sulfate <=> Diphosphate + Adenylyl sulfate (R00529, EC 2.7.7.4). Catalysed by sulfate adenylyltransferase subunit 1: cysN (GBK02_07515); sulfate adenylyltransferase subunit 2: cysD (GBK02_07520).
* 3'-Phosphoadenylyl sulfate <=> Sulfite. Thioredoxin + 3'-Phosphoadenylyl sulfate <=> Thioredoxin disulfide + Sulfite + Adenosine 3',5'-bisphosphate (R02021, EC 1.8.4.8). Catalysed by phosphoadenosine phosphosulfate reductase: GBK02_07660.
* Sulfite <=> Hydrogen sulfide. Hydrogen sulfide + 3 NADP+ + 3 H2O <=> Sulfite + 3 NADPH + 3 H+ (R00858, EC 1.8.1.2). Catalysed by sulfite reductase (NADPH) hemoprotein beta-component: GBK02_07670.
* UDP-alpha-D-galactose <=> UDP-glucose. UDP-glucose <=> UDP-alpha-D-galactose (R00291, EC 5.1.3.2). Catalysed by UDP-glucose 4-epimerase: galE (GBK02_11890).
* 1-Acyl-sn-glycerol 3-phosphate <=> Phosphatidate. Phosphatidate + CoA <=> 1-Acyl-sn-glycerol 3-phosphate + Acyl-CoA (R02241, EC 2.3.1.51). Catalysed by 1-acyl-sn-glycerol-3-phosphate acyltransferase: GBK02_15645.
* (S)-1-Pyrroline-5-carboxylate <=> L-Proline. L-Proline + NAD+ <=> (S)-1-Pyrroline-5-carboxylate + NADH + H+ (R01248, EC 1.5.1.2). Catalysed by pyrroline-5-carboxylate reductase: GBK02_00470.
* Succinate semialdehyde <=> Succinate. Succinate semialdehyde + NAD+ + H2O <=> Succinate + NADH + H+ (R00713, EC 1.2.1.16). Catalysed by succinate-semialdehyde dehydrogenase / glutarate-semialdehyde dehydrogenase: GBK02_02860, GBK02_16600.
* Succinate semialdehyde <=> Succinate. Succinate semialdehyde + NADP+ + H2O <=> Succinate + NADPH + H+ (R00714, EC 1.2.1.16, 1.2.1.79). Catalysed by succinate-semialdehyde dehydrogenase / glutarate-semialdehyde dehydrogenase: GBK02_02860, GBK02_16600.
* Prephenate <=> L-Arogenate. Oxaloacetate + L-Arogenate <=> L-Aspartate + Prephenate (R01731, EC 2.6.1.57). Catalysed by aromatic-amino-acid transaminase: GBK02_09940.
* Siroheme <=> 12,18-Didecarboxysiroheme. Siroheme <=> 12,18-Didecarboxysiroheme + 2 CO2 (R12000, EC 4.1.1.111). Catalysed by siroheme decarboxylase: GBK02_05955, GBK02_05960, GBK02_05965.
* L-Arogenate <=> L-Phenylalanine. L-Arogenate <=> L-Phenylalanine + H2O + CO2 (R00691, EC 4.2.1.51). Catalysed by chorismate mutase / prephenate dehydratase: pheA.
* D-Glucose 1-phosphate <=> D-Glucose 6-phosphate (R08639, EC 5.4.2.2). Catalysed by phosphomannomutase / phosphoglucomutase: GBK02_05805.
* UDP-N-acetyl-alpha-D-glucosamine <=> UDP-N-acetyl-D-mannosamine (R00420, EC 5.1.3.14). Catalysed by UDP-N-acetylglucosamine 2-epimerase (non-hydrolysing): GBK02_11150.
* Hexadecanoic acid <=> Palmitoyl-CoA. ATP + Hexadecanoic acid + CoA <=> AMP + Palmitoyl-CoA + Diphosphate (R01280, EC 6.2.1.3). Catalysed by long-chain-fatty-acid---CoA ligase: GBK02_03475, GBK02_12065.
